Glycolysis/gluconeogenesis in Staphylococcus aureus M0237
Subsystem of AGORA2 Staphylococcus aureus M0237, a genome-scale metabolic model of Staphylococcus aureus M0237, version 2.01. It holds 33 reactions and 33 genes.

- H2O + Salicin 6-phosphate => 2-(Hydroxymethyl)phenol + D-Glucose 6-phosphate in the cytosol. 6-phospho-beta-glucosidase (EC 3.2.1.86), encoded by SY5_RS05240.
- D-Glucose 6-phosphate <=> beta-D-glucose 6-phosphate in the cytosol. alpha-D-Glucose 6-phosphate ketol-isomerase (EC 5.3.1.9), encoded by SY5_RS08905.
- beta-D-glucose 6-phosphate <=> D-Fructose 6-phosphate in the cytosol. beta-D-Glucose 6-phosphate ketol-isomerase (EC 5.3.1.9), encoded by SY5_RS08905.
- ATP + D-Fructose 6-phosphate => ADP + D-Fructose 1,6-bisphosphate + H+ in the cytosol. Phosphofructokinase (EC 2.7.1.11), encoded by 1157017.3.1756_22.peg.
- D-Fructose 1,6-bisphosphate <=> Dihydroxyacetone phosphate + Glyceraldehyde 3-phosphate in the cytosol. Fructose-Bisphosphate Aldolase (EC 4.1.2.13), encoded by 1157017.3.2115_5.peg or 1157017.3.2590_4.peg.
- Dihydroxyacetone phosphate <=> Glyceraldehyde 3-phosphate in the cytosol. Triose-Phosphate Isomerase (EC 5.3.1.1), encoded by 1157017.3.763_45.peg.
- Glyceraldehyde 3-phosphate + NAD+ + phosphate <=> 3-Phospho-D-glyceroyl phosphate + H+ + NADH in the cytosol. Glyceraldehyde-3-Phosphate Dehydrogenase (EC 1.2.1.12, 1.2.1.59), no gene assigned.
- 3-Phospho-D-glyceroyl phosphate + H2O => 3-Phospho-D-glycerate + H+ + phosphate in the cytosol. Acylphosphatase (EC 3.6.1.7), encoded by SY5_RS11410.
- 3-Phospho-D-glycerate + ATP <=> 3-Phospho-D-glyceroyl phosphate + ADP in the cytosol. Phosphoglycerate Kinase (EC 2.7.2.3), encoded by 1157017.3.762_30.peg.
- Glyceraldehyde 3-phosphate + NADP+ + phosphate <=> 3-Phospho-D-glyceroyl phosphate + H+ + NADPH in the cytosol. D-Glyceraldehyde-3-phosphate:NADP+ oxidoreductase(phosphorylating) (EC 1.2.1.13, 1.2.1.59), encoded by 1157017.3.1745_15.peg or 1157017.3.1978_12.peg.
- D-Glycerate 2-phosphate <=> 3-Phospho-D-glycerate in the cytosol. Phosphoglycerate Mutase (EC 5.4.2.1, 5.4.2.11, 5.4.2.12), encoded by 1157017.3.2404_33.peg or 1157017.3.764_34.peg.
- D-Fructose 1,6-bisphosphate + H2O => D-Fructose 6-phosphate + phosphate in the cytosol. Fructose-Bisphosphatase (EC 3.1.3.11), encoded by 1157017.3.2499_9.peg.
- D-Glucose 6-phosphate <=> D-Fructose 6-phosphate in the cytosol. Glucose-6-Phosphate Isomerase (EC 5.3.1.9), encoded by 1157017.3.951_27.peg.
- D-Glucose 1-phosphate <=> D-Glucose 6-phosphate in the cytosol. Phosphoglucomutase (EC 5.4.2.2, 5.4.2.5, 5.4.2.8), no gene assigned.
- H2O + Salicin 6-phosphate => 2-(Hydroxymethyl)phenol + beta-D-glucose 6-phosphate in the cytosol. Salicin 6 phosphate glucohydrolase (EC 3.2.1.86), encoded by SY5_RS05240.
- Arbutin 6-phosphate + H2O => D-Glucose 6-phosphate + Hydroquinone in the cytosol. Arbutin 6-phosphate glucohydrolase (EC 3.2.1.86), encoded by SY5_RS05240.
- Arbutin 6-phosphate + H2O => beta-D-glucose 6-phosphate + Hydroquinone in the cytosol. Arbutin 6-phosphate glucohydrolase (EC 3.2.1.86), encoded by SY5_RS05240.
- Ethanol + NAD+ <=> Acetaldehyde + H+ + NADH in the cytosol. alcohol dehydrogenase (ethanol) (EC 1.1.1.1, 1.1.1.71), encoded by SY5_RS07140 or SY5_RS04660.
- Acetaldehyde + H2O + NAD+ => Acetate + 2 H+ + NADH in the cytosol. Aldehyde Dehydrogenase (Acetaldehyde, NAD) (EC 1.2.1.3, 1.2.1.5), encoded by SY5_RS14095 or SY5_RS14775.
- Acetate + ATP + CoA => Acetyl-CoA + AMP + Diphosphate in the cytosol. Acetyl Coenzyme A Synthetase (EC 6.2.1.1), encoded by SY5_RS12990.
- S-Acetyldihydrolipoamide + CoA <=> Acetyl-CoA + dihydrolipoamide in the cytosol. pyruvate dehydrogenase (dihydrolipoamide) reversible (EC 2.3.1.12), encoded by SY5_RS09550.
- dihydrolipoamide + NAD+ => H+ + lipoamide + NADH in the cytosol. pyruvate dehydrogenase (dihydrolipoamide dehydrogenase) (EC 1.8.1.4), encoded by SY5_RS11960 or SY5_RS09555 or SY5_RS07085.
- Acetaldehyde + Thiamine diphosphate <=> Hydroxy ethyl Thiamin diphosphate in the cytosol. Thiamin diphosphate carboxylase, encoded by SY5_RS04855.
- D-Glyceraldehyde + H2O + NAD+ => D-glycerate + 2 H+ + NADH in the cytosol. aldehyde dehydrogenase D glyceraldehyde NAD, encoded by SY5_RS14095 or SY5_RS14775.
- 6-Phospho-beta-D-glucosyl-(1,4)-D-glucose + H2O => D-Glucose 6-phosphate + D-glucose in the cytosol. 6-phospho-beta-glucosidase (EC 3.2.1.86), encoded by SY5_RS05240.
- beta D-glucose <=> D-glucose in the cytosol. aldose 1-epimerase (glucose), reversible (EC 5.1.3.3), encoded by SY5_RS15830.
- ATP + D-glucose => ADP + D-Glucose 6-phosphate + H+ in the cytosol. Hexokinase (D-Glucose:ATP) (EC 2.7.1.1, 2.7.1.2), encoded by SY5_RS12100.
- D-Glycerate 2-phosphate <=> H2O + Phosphoenolpyruvate in the cytosol. Enolase (EC 4.2.1.11), encoded by 1157017.3.765_3.peg.
- ADP + H+ + Phosphoenolpyruvate => ATP + Pyruvate in the cytosol. Pyruvate Kinase (EC 2.7.1.40), encoded by 1157017.3.1755_36.peg.
- L-lactate + NAD+ <=> H+ + NADH + Pyruvate in the cytosol. L-Lactate Dehydrogenase (EC 1.1.1.27), encoded by SY5_RS17120 or SY5_RS05115.
- ATP + D-Fructose 1-phosphate => ADP + D-Fructose 1,6-bisphosphate + H+ in the cytosol. fructose-1-phosphate kinase (EC 2.7.1.56), encoded by SY5_RS15140 and SY5_RS07600.
- ATP + beta D-glucose => ADP + beta-D-glucose 6-phosphate + H+ in the cytosol. ATPD-glucose 6-phosphotransferase (EC 2.7.1.1), encoded by SY5_RS12100.
- ATP + D-Tagatose 6-phosphate => ADP + H+ + D-Tagatose 1,6-biphosphate in the cytosol. Phosphofructokinase (EC 2.7.1.11), encoded by (SY5_RS15140 and SY5_RS07600) or SY5_RS12820.

Genes: SY5_RS05240, SY5_RS12990, SY5_RS11410, SY5_RS07140, SY5_RS04660, SY5_RS14095, SY5_RS14775, 1157017.3.765_3.peg, 1157017.3.2115_5.peg, 1157017.3.2590_4.peg, 1157017.3.2499_9.peg, SY5_RS15140, SY5_RS07600, SY5_RS08905, SY5_RS15830, 1157017.3.1745_15.peg, 1157017.3.1978_12.peg, SY5_RS12100, SY5_RS17120, SY5_RS05115, SY5_RS09550, SY5_RS11960, SY5_RS09555, SY5_RS07085, 1157017.3.1756_22.peg, SY5_RS12820, 1157017.3.951_27.peg, 1157017.3.762_30.peg, 1157017.3.2404_33.peg, 1157017.3.764_34.peg, 1157017.3.1755_36.peg, SY5_RS04855, 1157017.3.763_45.peg